One subsystem of Path2Models BMID000000141815, a genome-scale metabolic model of Methanothermococcus okinawensis (strain DSM 14208 / JCM 11175 / IH1): 1 reaction and 1 gene.
The model assigns no subsystems; reactions are grouped by the KEGG pathway of their KEGG reaction, so a group may be only a fragment of its pathway. Arrows are two-way because the pipeline did not curate directions.

1. S-adenosylmethioninamine:spermidine 3-aminopropyltransferase, EC 2.5.1.16, 2.5.1.22
   H(+) + 5'-S-methyl-5'-thioadenosine + spermine(4+) <-> spermidine(3+) + S-adenosylmethioninaminium  (intracellular)
   Genes: speE

Subsystem: beta-Alanine metabolism